A KEGG organism pathway
Organism: Corynebacterium zhongnanshanii (Prokaryotes > Bacteria > Actinomycetota > Corynebacterium)
The steps and any description are KEGG's general ones. This genome's genes are matched to them by orthology.

[Reaction sequence 1]
1. beta-D-Glucose 6-phosphate => D-Glucono-1,5-lactone 6-phosphate. beta-D-Glucose 6-phosphate + NADP+ <=> D-Glucono-1,5-lactone 6-phosphate + NADPH + H+ (R02736, EC 1.1.1.363, 1.1.1.49). Catalysed by glucose-6-phosphate 1-dehydrogenase: IAU67_04520. Alternatively: beta-D-Glucose 6-phosphate + NAD+ <=> D-Glucono-1,5-lactone 6-phosphate + NADH + H+ (R10907, EC 1.1.1.363). Catalysed by glucose-6-phosphate 1-dehydrogenase: IAU67_04520.
2. D-Glucono-1,5-lactone 6-phosphate => 6-Phospho-D-gluconate. D-Glucono-1,5-lactone 6-phosphate + H2O <=> 6-Phospho-D-gluconate (R02035, EC 3.1.1.31). Catalysed by 6-phosphogluconolactonase: pgl (IAU67_04530).
3. 6-Phospho-D-gluconate => D-Ribulose 5-phosphate. 6-Phospho-D-gluconate + NADP+ <=> D-Ribulose 5-phosphate + CO2 + NADPH + H+ (R01528, EC 1.1.1.44). Catalysed by 6-phosphogluconate dehydrogenase: gndA (IAU67_04125). Alternatively: 6-Phospho-D-gluconate + NAD+ <=> D-Ribulose 5-phosphate + CO2 + NADH + H+ (R10221, EC 1.1.1.343). Catalysed by 6-phosphogluconate dehydrogenase: gndA.
4. D-Ribulose 5-phosphate <=> D-Xylulose 5-phosphate (R01529, EC 5.1.3.1). Catalysed by ribulose-phosphate 3-epimerase: rpe (IAU67_04600).
5. From the product of step 3: D-Ribulose 5-phosphate <=> D-Ribose 5-phosphate. D-Ribose 5-phosphate <=> D-Ribulose 5-phosphate (R01056, EC 5.3.1.6). Catalysed by ribose 5-phosphate isomerase B: IAU67_02585.
6. D-Ribose 5-phosphate + D-Xylulose 5-phosphate <=> Sedoheptulose 7-phosphate + D-Glyceraldehyde 3-phosphate. Sedoheptulose 7-phosphate + D-Glyceraldehyde 3-phosphate <=> D-Ribose 5-phosphate + D-Xylulose 5-phosphate (R01641, EC 2.2.1.1). Catalysed by transketolase: IAU67_04510.
7. Sedoheptulose 7-phosphate + D-Glyceraldehyde 3-phosphate <=> D-Erythrose 4-phosphate + D-Fructose 6-phosphate (R08575, EC 2.2.1.2). Catalysed by transaldolase: tal (IAU67_04515).
8. D-Erythrose 4-phosphate + D-Xylulose 5-phosphate <=> D-Fructose 6-phosphate + D-Glyceraldehyde 3-phosphate. D-Fructose 6-phosphate + D-Glyceraldehyde 3-phosphate <=> D-Erythrose 4-phosphate + D-Xylulose 5-phosphate (R01067, EC 2.2.1.1). Catalysed by transketolase: IAU67_04510.
9. D-Fructose 6-phosphate <=> alpha-D-Glucose 6-phosphate. alpha-D-Glucose 6-phosphate <=> D-Fructose 6-phosphate (R13199, EC 5.3.1.9). Catalysed by glucose-6-phosphate isomerase: pgi (IAU67_02220).
10. alpha-D-Glucose 6-phosphate <=> beta-D-Glucose 6-phosphate (R02739, EC 5.3.1.9). Catalysed by glucose-6-phosphate isomerase: pgi.

[Reaction sequence 2]
1. alpha-D-Glucose => alpha-D-Glucose 6-phosphate. ATP + alpha-D-Glucose <=> ADP + alpha-D-Glucose 6-phosphate (R01786, EC 2.7.1.2). Catalysed by glucokinase: IAU67_03285. Alternatively: Polyphosphate + alpha-D-Glucose <=> Polyphosphate + alpha-D-Glucose 6-phosphate (R02189, EC 2.7.1.63). Catalysed by polyphosphate glucokinase: IAU67_04970.
2. alpha-D-Glucose 6-phosphate <=> D-Fructose 6-phosphate. Reaction R13199 (pgi), as in step 9 of reaction sequence 1.
3. D-Fructose 6-phosphate => D-Fructose 1,6-bisphosphate. ATP + D-Fructose 6-phosphate <=> ADP + D-Fructose 1,6-bisphosphate (R00756, EC 2.7.1.11). Catalysed by ATP-dependent phosphofructokinase / diphosphate-dependent phosphofructokinase: IAU67_05905.
4. D-Fructose 1,6-bisphosphate <=> Glycerone phosphate + D-Glyceraldehyde 3-phosphate (R01068, EC 4.1.2.13). Catalysed by fructose-bisphosphate aldolase, class II: fbaA (IAU67_01170).
5. Glycerone phosphate <=> D-Glyceraldehyde 3-phosphate. D-Glyceraldehyde 3-phosphate <=> Glycerone phosphate (R01015, EC 5.3.1.1). Catalysed by triosephosphate isomerase (TIM): IAU67_04540.
6. D-Glyceraldehyde 3-phosphate <=> 3-Phospho-D-glyceroyl phosphate. D-Glyceraldehyde 3-phosphate + Orthophosphate + NAD+ <=> 3-Phospho-D-glyceroyl phosphate + NADH + H+ (R01061, EC 1.2.1.12). Catalysed by glyceraldehyde 3-phosphate dehydrogenase (phosphorylating): IAU67_03980, gap (IAU67_04550).
7. 3-Phospho-D-glyceroyl phosphate <=> 3-Phospho-D-glycerate. ATP + 3-Phospho-D-glycerate <=> ADP + 3-Phospho-D-glyceroyl phosphate (R01512, EC 2.7.2.3). Catalysed by phosphoglycerate kinase: IAU67_04545.
8. 3-Phospho-D-glycerate <=> 2-Phospho-D-glycerate. 2-Phospho-D-glycerate <=> 3-Phospho-D-glycerate (R01518, EC 5.4.2.11). Catalysed by 2,3-bisphosphoglycerate-dependent phosphoglycerate mutase: IAU67_08920.
9. 2-Phospho-D-glycerate <=> Phosphoenolpyruvate. 2-Phospho-D-glycerate <=> Phosphoenolpyruvate + H2O (R00658, EC 4.2.1.11). Catalysed by enolase 1/2/3: eno (IAU67_06685).
10. Phosphoenolpyruvate => Pyruvate. ATP + Pyruvate <=> ADP + Phosphoenolpyruvate (R00200, EC 2.7.1.40). Catalysed by pyruvate kinase: pyk (IAU67_03620).

[Reaction sequence 3]
1. Acetyl-CoA + Oxaloacetate <=> Citrate. Citrate + CoA <=> Acetyl-CoA + H2O + Oxaloacetate (R00351, EC 2.3.3.1). Catalysed by citrate synthase: IAU67_02065.
2. Citrate => Isocitrate. Citrate <=> cis-Aconitate + H2O (R01325, EC 4.2.1.3). Catalysed by aconitate hydratase A / 2-methylisocitrate dehydratase: acnA (IAU67_04410). Then: Isocitrate <=> cis-Aconitate + H2O (R01900, EC 4.2.1.3). Catalysed by aconitate hydratase A / 2-methylisocitrate dehydratase: acnA. Alternatively: Citrate <=> Isocitrate (R01324, EC 4.2.1.3). Catalysed by aconitate hydratase A / 2-methylisocitrate dehydratase: acnA.
3. Isocitrate => 2-Oxoglutarate. Isocitrate + NADP+ <=> Oxalosuccinate + NADPH + H+ (R01899, EC 1.1.1.42). Catalysed by isocitrate dehydrogenase: IAU67_07690. Then: Oxalosuccinate <=> 2-Oxoglutarate + CO2 (R00268, EC 1.1.1.42). Catalysed by isocitrate dehydrogenase: IAU67_07690. Alternatively: Isocitrate + NADP+ <=> 2-Oxoglutarate + CO2 + NADPH + H+ (R00267, EC 1.1.1.42). Catalysed by isocitrate dehydrogenase: IAU67_07690.
4. 2-Oxoglutarate + Enzyme N6-(lipoyl)lysine => [Dihydrolipoyllysine-residue succinyltransferase] S-succinyldihydrolipoyllysine. 2-Oxoglutarate + Thiamin diphosphate <=> 3-Carboxy-1-hydroxypropyl-ThPP + CO2 (R00621, EC 1.2.4.2). Catalysed by multifunctional 2-oxoglutarate metabolism enzyme: IAU67_06210. Then: 3-Carboxy-1-hydroxypropyl-ThPP + Enzyme N6-(lipoyl)lysine <=> [Dihydrolipoyllysine-residue succinyltransferase] S-succinyldihydrolipoyllysine + Thiamin diphosphate (R03316, EC 1.2.4.2). Catalysed by multifunctional 2-oxoglutarate metabolism enzyme: IAU67_06210. Alternatively: 2-Oxoglutarate + Enzyme N6-(lipoyl)lysine <=> [Dihydrolipoyllysine-residue succinyltransferase] S-succinyldihydrolipoyllysine + CO2 (R01700, EC 1.2.4.2). Catalysed by multifunctional 2-oxoglutarate metabolism enzyme: IAU67_06210.
5. [Dihydrolipoyllysine-residue succinyltransferase] S-succinyldihydrolipoyllysine => Succinyl-CoA + Enzyme N6-(dihydrolipoyl)lysine. Succinyl-CoA + Enzyme N6-(dihydrolipoyl)lysine <=> CoA + [Dihydrolipoyllysine-residue succinyltransferase] S-succinyldihydrolipoyllysine (R02570, EC 2.3.1.61). Catalysed by multifunctional 2-oxoglutarate metabolism enzyme: IAU67_06210.
6. Enzyme N6-(dihydrolipoyl)lysine => Enzyme N6-(lipoyl)lysine. Enzyme N6-(dihydrolipoyl)lysine + NAD+ <=> Enzyme N6-(lipoyl)lysine + NADH + H+ (R07618, EC 1.8.1.4). Catalysed by dihydrolipoyl dehydrogenase: lpdA (IAU67_09180).
7. Succinyl-CoA <=> Succinate. ATP + Succinate + CoA <=> ADP + Orthophosphate + Succinyl-CoA (R00405, EC 6.2.1.5). Catalysed by succinyl-CoA synthetase alpha subunit: sucD (IAU67_02795); succinyl-CoA synthetase beta subunit: sucC (IAU67_02800). Alternatively: Succinyl-CoA + Acetate <=> Acetyl-CoA + Succinate (R10343, EC 2.8.3.18). Catalysed by succinyl-CoA:acetate CoA-transferase: IAU67_01895.
8. Succinate <=> Fumarate. Quinone + Succinate <=> Hydroquinone + Fumarate (R02164, EC 1.3.5.1). Catalysed by succinate dehydrogenase flavoprotein subunit: IAU67_09075; succinate dehydrogenase iron-sulfur subunit: IAU67_09070; succinate dehydrogenase cytochrome b subunit: IAU67_09080.
9. Fumarate <=> (S)-Malate. (S)-Malate <=> Fumarate + H2O (R01082, EC 4.2.1.2). Catalysed by fumarate hydratase, class II: IAU67_06505.
10. (S)-Malate => Oxaloacetate. (S)-Malate + NAD+ <=> Oxaloacetate + NADH + H+ (R00342, EC 1.1.1.37). Catalysed by malate dehydrogenase: IAU67_02640. Alternatively: (S)-Malate + Quinone <=> Oxaloacetate + Hydroquinone (R00361, EC 1.1.5.4). Catalysed by malate dehydrogenase (quinone): mqo (IAU67_05275).

[Reaction sequence 4]
1. Acetyl-CoA + Oxaloacetate <=> Citrate. Reaction R00351 (IAU67_02065), as in step 1 of reaction sequence 3.
2. Citrate => cis-Aconitate. Reaction R01325 (acnA), as in step 2 of reaction sequence 3.
3. cis-Aconitate => Isocitrate. Reaction R01900 (acnA), as in step 2 of reaction sequence 3.
4. Isocitrate => Glyoxylate. Isocitrate <=> Succinate + Glyoxylate (R00479, EC 4.1.3.1). Catalysed by isocitrate/methylisocitrate lyase: aceA (IAU67_09145).
5. Acetyl-CoA + Glyoxylate <=> (S)-Malate. (S)-Malate + CoA <=> Acetyl-CoA + H2O + Glyoxylate (R00472, EC 2.3.3.9). Catalysed by malate synthase: IAU67_09095, IAU67_09140.
6. (S)-Malate <=> Oxaloacetate. Reaction R00342 (IAU67_02640), as in step 10 of reaction sequence 3.

[Reaction sequence 5]
1. Glycine + Lipoylprotein <=> [Protein]-S8-aminomethyldihydrolipoyllysine + CO2 (R03425, EC 1.4.4.2). Catalysed by glycine cleavage system P protein (glycine dehydrogenase): gcvP (IAU67_01135).
2. [Protein]-S8-aminomethyldihydrolipoyllysine + Tetrahydrofolate <=> Dihydrolipoylprotein + 5,10-Methylenetetrahydrofolate + Ammonia (R04125, EC 2.1.2.10). Catalysed by glycine cleavage system T protein (aminomethyltransferase): gcvT (IAU67_01140).
3. Dihydrolipoylprotein => Lipoylprotein. Dihydrolipoylprotein + NAD+ <=> Lipoylprotein + NADH + H+ (R03815, EC 1.8.1.4). Catalysed by dihydrolipoyl dehydrogenase: lpdA.
4. From the substrate of step 2: Glycine + Tetrahydrofolate => Ammonia + 5,10-Methylenetetrahydrofolate. Glycine + Tetrahydrofolate + NAD+ <=> 5,10-Methylenetetrahydrofolate + Ammonia + CO2 + NADH + H+ (R01221, EC 1.4.1.27). Catalysed by glycine cleavage system P protein (glycine dehydrogenase): gcvP; dihydrolipoyl dehydrogenase: lpdA; glycine cleavage system T protein (aminomethyltransferase): gcvT; glycine cleavage system H protein: gcvH (IAU67_01145).

[Reaction sequence 6]
1. 3-Phospho-D-glycerate => 3-Phosphonooxypyruvate. 3-Phospho-D-glycerate + NAD+ <=> 3-Phosphonooxypyruvate + NADH + H+ (R01513, EC 1.1.1.95). Catalysed by D-3-phosphoglycerate dehydrogenase / 2-oxoglutarate reductase: IAU67_05810.
2. 3-Phosphonooxypyruvate => O-Phospho-L-serine. O-Phospho-L-serine + 2-Oxoglutarate <=> 3-Phosphonooxypyruvate + L-Glutamate (R04173, EC 2.6.1.52). Catalysed by phosphoserine aminotransferase: serC (IAU67_02060).
3. O-Phospho-L-serine => L-Serine. O-Phospho-L-serine + H2O <=> L-Serine + Orthophosphate (R00582, EC 3.1.3.3). Catalysed by phosphoserine phosphatase: serB (IAU67_02375).

[Reaction sequence 7]
1. L-Serine => O-Acetyl-L-serine. L-Serine + Acetyl-CoA <=> O-Acetyl-L-serine + CoA (R00586, EC 2.3.1.30). Catalysed by serine O-acetyltransferase: cysE (IAU67_01930).
2. O-Acetyl-L-serine + Hydrogen sulfide => L-Cysteine. O-Acetyl-L-serine + Hydrogen sulfide <=> L-Cysteine + Acetate (R00897, EC 2.5.1.47). Catalysed by cysteine synthase: cysK (IAU67_01935).

[Reaction sequence 8]
1. Acetyl-CoA <=> Acetyl phosphate. Acetyl-CoA + Orthophosphate <=> CoA + Acetyl phosphate (R00230, EC 2.3.1.8). Catalysed by phosphate acetyltransferase: pta (IAU67_01315).
2. Acetyl phosphate <=> Acetate. ATP + Acetate <=> ADP + Acetyl phosphate (R00315, EC 2.7.2.1). Catalysed by acetate kinase: IAU67_01320.

[Reaction sequence 9 (genes listed for only part of it)]
1. CO2 + D-Ribulose 1,5-bisphosphate => 3-Phospho-D-glycerate. Reaction R00024. No gene is listed for this step.
2. 3-Phospho-D-glycerate <=> 3-Phospho-D-glyceroyl phosphate. Reaction R01512 (IAU67_04545), as in step 7 of reaction sequence 2.
3. 3-Phospho-D-glyceroyl phosphate <=> D-Glyceraldehyde 3-phosphate. Reaction R01061 (IAU67_03980, gap), as in step 6 of reaction sequence 2.
4. D-Glyceraldehyde 3-phosphate <=> Glycerone phosphate. Reaction R01015 (IAU67_04540), as in step 5 of reaction sequence 2.
5. D-Glyceraldehyde 3-phosphate + Glycerone phosphate <=> D-Fructose 1,6-bisphosphate. Reaction R01068 (fbaA), as in step 4 of reaction sequence 2.
6. D-Fructose 1,6-bisphosphate => D-Fructose 6-phosphate. D-Fructose 1,6-bisphosphate + H2O <=> D-Fructose 6-phosphate + Orthophosphate (R00762, EC 3.1.3.11). Catalysed by fructose-1,6-bisphosphatase II: glpX (IAU67_06500).
7. D-Fructose 6-phosphate + D-Glyceraldehyde 3-phosphate <=> D-Erythrose 4-phosphate + D-Xylulose 5-phosphate. Reaction R01067 (IAU67_04510), as in step 8 of reaction sequence 1.
8. D-Erythrose 4-phosphate + Glycerone phosphate => Sedoheptulose 1,7-bisphosphate. Sedoheptulose 1,7-bisphosphate <=> Glycerone phosphate + D-Erythrose 4-phosphate (R01829, EC 4.1.2.13). Catalysed by fructose-bisphosphate aldolase, class II: fbaA.
9. From the product of step 7: D-Erythrose 4-phosphate + D-Fructose 6-phosphate <=> Sedoheptulose 7-phosphate + D-Glyceraldehyde 3-phosphate. Reaction R08575 (tal), as in step 7 of reaction sequence 1.
10. From the product of step 8: Sedoheptulose 1,7-bisphosphate => Sedoheptulose 7-phosphate. Reaction R01845. No gene is listed for this step.
11. Sedoheptulose 7-phosphate + D-Glyceraldehyde 3-phosphate <=> D-Ribose 5-phosphate + D-Xylulose 5-phosphate. Reaction R01641 (IAU67_04510), as in step 6 of reaction sequence 1.
12. D-Ribose 5-phosphate <=> D-Ribulose 5-phosphate. Reaction R01056 (IAU67_02585), as in step 5 of reaction sequence 1.
13. From the product of step 11: D-Xylulose 5-phosphate <=> D-Ribulose 5-phosphate. Reaction R01529 (rpe), as in step 4 of reaction sequence 1.
14. D-Ribulose 5-phosphate => D-Ribulose 1,5-bisphosphate. Reaction R01523. No gene is listed for this step.

[Further reactions]
  Acetyl-CoA => Malonyl-CoA. ATP + Acetyl-CoA + HCO3- <=> ADP + Orthophosphate + Malonyl-CoA (R00742, EC 6.4.1.2). Catalysed by acetyl-CoA/propionyl-CoA/long-chain acyl-CoA carboxylase, biotin carboxylase, biotin carboxyl carrier protein: IAU67_07575.
  3-Hydroxypropionyl-CoA => Propenoyl-CoA. 3-Hydroxypropionyl-CoA <=> Propenoyl-CoA + H2O (R03045, EC 4.2.1.17). Catalysed by 3-hydroxyacyl-CoA dehydrogenase / enoyl-CoA hydratase / 3-hydroxybutyryl-CoA epimerase: IAU67_00810.
  Propanoyl-CoA => (S)-Methylmalonyl-CoA. ATP + Propanoyl-CoA + HCO3- <=> ADP + Orthophosphate + (S)-Methylmalonyl-CoA (R01859, EC 6.4.1.3). Catalysed by acetyl-CoA/propionyl-CoA/long-chain acyl-CoA carboxylase, biotin carboxylase, biotin carboxyl carrier protein: IAU67_07575; propionyl-CoA/long-chain acyl-CoA carboxylase carboxyl transferase subunit: IAU67_07550.
  Crotonoyl-CoA <=> (S)-3-Hydroxybutanoyl-CoA. (S)-3-Hydroxybutanoyl-CoA <=> Crotonoyl-CoA + H2O (R03026, EC 4.2.1.17). Catalysed by 3-hydroxyacyl-CoA dehydrogenase / enoyl-CoA hydratase / 3-hydroxybutyryl-CoA epimerase: IAU67_00810.
  (S)-3-Hydroxybutanoyl-CoA <=> Acetoacetyl-CoA. (S)-3-Hydroxybutanoyl-CoA + NAD+ <=> Acetoacetyl-CoA + NADH + H+ (R01975, EC 1.1.1.35). Catalysed by 3-hydroxyacyl-CoA dehydrogenase / enoyl-CoA hydratase / 3-hydroxybutyryl-CoA epimerase: IAU67_00810.
  Acetoacetyl-CoA <=> Acetyl-CoA. 2 Acetyl-CoA <=> CoA + Acetoacetyl-CoA (R00238, EC 2.3.1.9). Catalysed by acetyl-CoA C-acetyltransferase: IAU67_00815, IAU67_03735, IAU67_07075.
  Glycine => L-Serine. 5,10-Methylenetetrahydrofolate + Glycine + H2O <=> Tetrahydrofolate + L-Serine (R00945, EC 2.1.2.1). Catalysed by glycine hydroxymethyltransferase: IAU67_06590.
  Formate + Tetrahydrofolate => 10-Formyltetrahydrofolate. Tetrahydrofolate + Formate + ATP <=> ADP + Orthophosphate + 10-Formyltetrahydrofolate (R00943, EC 6.3.4.3). Catalysed by formate--tetrahydrofolate ligase: IAU67_03975.
  10-Formyltetrahydrofolate => 5,10-Methenyltetrahydrofolate. 5,10-Methenyltetrahydrofolate + H2O <=> 10-Formyltetrahydrofolate + H+ (R01655, EC 3.5.4.9). Catalysed by methylenetetrahydrofolate dehydrogenase (NADP+) / methenyltetrahydrofolate cyclohydrolase: IAU67_07710.
  5,10-Methenyltetrahydrofolate => 5,10-Methylenetetrahydrofolate. 5,10-Methylenetetrahydrofolate + NADP+ <=> 5,10-Methenyltetrahydrofolate + NADPH (R01220, EC 1.5.1.5). Catalysed by methylenetetrahydrofolate dehydrogenase (NADP+) / methenyltetrahydrofolate cyclohydrolase: IAU67_07710.
  5,10-Methylenetetrahydrofolate => 5-Methyltetrahydrofolate. 5-Methyltetrahydrofolate + NAD+ <=> 5,10-Methylenetetrahydrofolate + NADH + H+ (R07168, EC 1.5.1.54). Catalysed by methylenetetrahydrofolate reductase (NADH): IAU67_03330.
  Propanoyl-CoA => Propenoyl-CoA. Propanoyl-CoA + Oxygen <=> Propenoyl-CoA + Hydrogen peroxide (R12356, EC 1.3.3.6). Catalysed by acyl-CoA oxidase: IAU67_09220.
  D-Ribose 5-phosphate <=> 5-Phospho-alpha-D-ribose 1-diphosphate. ATP + D-Ribose 5-phosphate <=> AMP + 5-Phospho-alpha-D-ribose 1-diphosphate (R01049, EC 2.7.6.1). Catalysed by ribose-phosphate pyrophosphokinase: IAU67_06745.
  (Z)-But-2-ene-1,2,3-tricarboxylate <=> (2S,3R)-3-Hydroxybutane-1,2,3-tricarboxylate. (2S,3R)-3-Hydroxybutane-1,2,3-tricarboxylate <=> (Z)-But-2-ene-1,2,3-tricarboxylate + H2O (R04425, EC 4.2.1.99). Catalysed by aconitate hydratase A / 2-methylisocitrate dehydratase: acnA.
  Pyruvate => Acetyl-CoA. Pyruvate + CoA + NAD+ <=> Acetyl-CoA + CO2 + NADH + H+ (R00209, EC 1.2.1.104). Catalysed by dihydrolipoyl dehydrogenase: lpdA; pyruvate dehydrogenase E2 component (dihydrolipoyllysine-residue acetyltransferase): sucB (IAU67_03190).
  Butanoyl-CoA => Crotonoyl-CoA. Butanoyl-CoA + FAD <=> FADH2 + Crotonoyl-CoA (R01175, EC 1.3.3.6). Catalysed by acyl-CoA oxidase: IAU67_09220.
  (S)-3-Hydroxybutanoyl-CoA <=> Acetoacetyl-CoA. (S)-3-Hydroxybutanoyl-CoA + NADP+ <=> Acetoacetyl-CoA + NADPH + H+ (R01976, EC 1.1.1.157). Catalysed by 3-hydroxybutyryl-CoA dehydrogenase: IAU67_02810.
  2-Oxoglutarate => Succinyl-CoA. 2-Oxoglutarate + CoA + NAD+ <=> Succinyl-CoA + CO2 + NADH + H+ (R08549, EC 1.2.1.105). Catalysed by dihydrolipoyl dehydrogenase: lpdA; multifunctional 2-oxoglutarate metabolism enzyme: IAU67_06210.
  alpha-D-Glucose 6-phosphate <=> beta-D-Fructose 6-phosphate (R02740, EC 5.3.1.9). Catalysed by glucose-6-phosphate isomerase: pgi.
  L-Serine => Ammonia + Pyruvate. L-Serine <=> Pyruvate + Ammonia (R00220, EC 4.3.1.19). Catalysed by threonine dehydratase: ilvA (IAU67_05935).
  Formamide => Formate + Ammonia. Formamide + H2O <=> Formate + Ammonia (R00524, EC 3.5.1.49). Catalysed by formamidase: IAU67_06945.

Name of this pathway: Carbon metabolism - Corynebacterium zhongnanshanii
KEGG pathway czo01200
Class: Pathway map

Carbon metabolism is the most basic aspect of life. This map presents an overall view of central carbon metabolism, where the number of carbons is shown for each compound denoted by a circle, excluding a cofactor (CoA, CoM, THF, or THMPT) that is replaced by an asterisk. The map contains carbon utilization pathways of glycolysis (map00010), pentose phosphate pathway (map00030), and citrate cycle (map00020), and six known carbon fixation pathways (map00710 and map00720) as well as some pathways of methane metabolism (map00680). The six carbon fixation pathways are: (1) reductive pentose phosphate cycle (Calvin cycle) in plants and cyanobacteria that perform oxygenic photosynthesis, (2) reductive citrate cycle in photosynthetic green sulfur bacteria and some chemolithoautotrophs, (3) 3-hydroxypropionate bi-cycle in photosynthetic green nonsulfur bacteria, two variants of 4-hydroxybutyrate pathways in Crenarchaeota called (4) hydroxypropionate-hydroxybutyrate cycle and (5) dicarboxylate-hydroxybutyrate cycle, and (6) reductive acetyl-CoA pathway in methanogenic bacteria.

[Modules complete in this genome]
  Serine biosynthesis, glycerate-3P => serine (M00020)
  Cysteine biosynthesis, serine => cysteine (M00021)
  Citrate cycle, first carbon oxidation, oxaloacetate => 2-oxoglutarate (M00010)
  Citrate cycle, second carbon oxidation, 2-oxoglutarate => oxaloacetate (M00011)
  Glyoxylate cycle (M00012)
  Glycolysis, core module involving three-carbon compounds (M00002)
  Pentose phosphate pathway (Pentose phosphate cycle) (M00004)
  PRPP biosynthesis, ribose-5P => PRPP (M00005)
  Pentose phosphate pathway, oxidative phase, glucose-6P => ribulose-5P (M00006)
  Glycolysis (Embden-Meyerhof pathway), glucose => pyruvate (M00001)
  Pentose phosphate pathway, non-oxidative phase, fructose-6P => ribose-5P (M00007)
  Citrate cycle (TCA cycle, Krebs cycle) (M00009)
  Glycine cleavage system (M00621)
  Phosphate acetyltransferase-acetate kinase pathway, acetyl-CoA => acetate (M00579)
